# Cardiolipin Biosynthesis CL(i-12:0/a-15:0/18:2(9Z,11Z)/i-14:0) (SMP0049775, PW050683)

Organism: Homo sapiens
Category: Disease

## Reactions and transport
1. NADH + Dihydroxyacetone phosphate + Hydrogen Ion => NAD + Glycerol 3-phosphate; catalyst: Glycerol-3-phosphate dehydrogenase [NAD(+)], cytoplasmic (GPD1)
2. Isododecanoyl-CoA + Glycerol 3-phosphate => Coenzyme A + LPA(i-12:0/0:0); catalyst: Glycerol-3-phosphate acyltransferase 1, mitochondrial (GPAM)
3. LPA(i-12:0/0:0) + Anteisopentadecanoyl-CoA => Coenzyme A + PA(i-12:0/a-15:0); catalyst: 1-acyl-sn-glycerol-3-phosphate acyltransferase epsilon (AGPAT5)
4. Cytidine triphosphate + PA(i-12:0/a-15:0) => CDP-DG(i-12:0/a-15:0) + Pyrophosphate; catalyst: Phosphatidate cytidylyltransferase 2 (CDS2); EC 2.7.7.41
5. CDP-DG(i-12:0/a-15:0) + Glycerol 3-phosphate => Cytidine monophosphate + PGP(i-12:0/a-15:0); catalyst: CDP-diacylglycerol--glycerol-3-phosphate 3-phosphatidyltransferase, mitochondrial (PGS1); EC 2.7.8.5
6. Water + PGP(i-12:0/a-15:0) => PG(i-12:0/a-15:0) + Phosphate; catalyst: Phosphatidylglycerophosphatase and protein-tyrosine phosphatase 1 (PTPMT1)
7. CDP-DG(18:2(9Z,11Z)/i-14:0) + PG(i-12:0/a-15:0) => Cytidine monophosphate + CL(i-12:0/a-15:0/18:2(9Z,11Z)/i-14:0); catalyst: Cardiolipin synthase (CRLS1)

## Linked pathways
Glycolysis via Dihydroxyacetone phosphate

## Proteins
Phosphatidate cytidylyltransferase 2 (CDS2, O95674); Cardiolipin synthase (CRLS1, Q9UJA2); CDP-diacylglycerol--glycerol-3-phosphate 3-phosphatidyltransferase, mitochondrial (PGS1, Q32NB8); Glycerol-3-phosphate acyltransferase 1, mitochondrial (GPAM, Q9HCL2); Glycerol-3-phosphate dehydrogenase [NAD(+)], cytoplasmic (GPD1, P21695); Phosphatidylglycerophosphatase and protein-tyrosine phosphatase 1 (PTPMT1, Q8WUK0); 1-acyl-sn-glycerol-3-phosphate acyltransferase epsilon (AGPAT5, Q9NUQ2)

## Metabolites
Anteisopentadecanoyl-CoA; CDP-DG(18:2(9Z,11Z)/i-14:0); CDP-DG(i-12:0/a-15:0); CL(i-12:0/a-15:0/18:2(9Z,11Z)/i-14:0); Coenzyme A; Cytidine monophosphate; Cytidine triphosphate; Dihydroxyacetone phosphate; Glycerol 3-phosphate; Hydrogen Ion; Isododecanoyl-CoA; LPA(i-12:0/0:0); NAD; NADH; PA(i-12:0/a-15:0); PG(i-12:0/a-15:0); PGP(i-12:0/a-15:0); Phosphate; Pyrophosphate; Water

## Summary
Cardiolipin (CL) is an important component of the inner mitochondrial membrane where it constitutes about 20% of the total lipid composition. It is essential for the optimal function of numerous enzymes that are involved in mitochondrial energy metabolism. (Wikipedia) Cardiolipin biosynthesis occurs mainly in the mitochondria, but there also exists an alternative synthesis route for CDP-diacylglycerol that takes place in the endoplasmic reticulum. This second route may supplement this pathway. All membrane-localized enzymes are coloured dark green in the image. First, dihydroxyacetone phosphate (or glycerone phosphate) from glycolysis is used by the cytosolic enzyme glycerol-3-phosphate dehydrogenase [NAD(+)] to synthesize sn-glycerol 3-phosphate. Second, the mitochondrial outer membrane enzyme glycerol-3-phosphate acyltransferase esterifies an acyl-group to the sn-1 position of sn-glycerol 3-phosphate to form 1-acyl-sn-glycerol 3-phosphate (lysophosphatidic acid or LPA). Third, the enzyme 1-acyl-sn-glycerol-3-phosphate acyltransferase converts LPA into phosphatidic acid (PA or 1,2-diacyl-sn-glycerol 3-phosphate) by esterifying an acyl-group to the sn-2 position of the glycerol backbone. PA is then transferred to the inner mitochondrial membrane to continue cardiolipin synthesis. Fourth, magnesium-dependent phosphatidate cytidylyltransferase catalyzes the conversion of PA into CDP-diacylglycerol. Fifth, CDP-diacylglycerol--glycerol-3-phosphate 3-phosphatidyltransferase synthesizes phosphatidylglycerophosphate (PGP). Sixth, phosphatidylglycerophosphatase and protein-tyrosine phosphatase dephosphorylates PGP to form phosphatidylglycerol (PG). Last, cardiolipin synthase catalyzes the synthesis of cardiolipin by transferring a phosphatidyl group from a second CDP-diacylglycerol to PG. It requires a divalent metal cation cofactor. Newly synthesized cardiolipins undergo remodeling, a process carried out by the enzyme tafazzin. A mutated tafazzin gene disrupts this post-synthetic remodeling and causes Barth syndrome (BTHS), an X-linked human disease (PMID: 16973164). BTHS patients seem to lack acyl specificity and consequently, many potential cardiolipin species can exist (PMID: 16226238).

## References
PMID 16678169, PMID 21173190, PMID 22409430, PMID 18238778, PMID 16460752, PMID 24549054, PMID 7772607, PMID 14702039, PMID 17974005